Reactions with no subsystem in Saccharomyces cerevisiae S288C (part 5 of 84)
Subsystem of RBA model of The Consensus Genome-Scale Metabolic Model of Yeast (SchubertP/DeleteriousGenes), a genome-scale metabolic model of Saccharomyces cerevisiae S288C. It holds 5178 reactions and 1384 genes.

reaction | equation | compartment | EC | gene rule | PMID
V_EC_OCDCEAt: OCDCEAt_enzyme concentration (µmol) | macromolecule YBR041W (P38225) [cell envelope] + 45 rev efficiency OCDCEAt_enzyme [cytoplasm] → 0.669 compartment density for ce [cell envelope] + 0.669 compartment density for cell [cell] | several | - | FAT1 | -
V_EC_r_2217: r_2217_enzyme concentration (µmol) | macromolecule YBR041W (P38225) [cell envelope] + 11.25 fwd efficiency r_2217_enzyme [cytoplasm] + 0.1125 rev efficiency r_2217_enzyme [cytoplasm] → 0.669 compartment density for ce [cell envelope] + 0.669 compartment density for cell [cell] | several | - | FAT1 | -
V_EC_r_2214: r_2214_enzyme concentration (µmol) | macromolecule YBR041W (P38225) [cell envelope] + 11.25 fwd efficiency r_2214_enzyme [cytoplasm] + 0.1125 rev efficiency r_2214_enzyme [cytoplasm] → 0.669 compartment density for ce [cell envelope] + 0.669 compartment density for cell [cell] | several | - | FAT1 | -
V_EC_r_2215: r_2215_enzyme concentration (µmol) | macromolecule YBR041W (P38225) [cell envelope] + 5.58 fwd efficiency r_2215_enzyme [cytoplasm] + 5.58 rev efficiency r_2215_enzyme [cytoplasm] → 0.669 compartment density for ce [cell envelope] + 0.669 compartment density for cell [cell] | several | - | FAT1 | -
PROD_YBR042C: production reaction for YBR042C (µmol) | 0.018 Ala-tRNA(Ala) [cytoplasm] + 0.794 GTP [cytoplasm] + 1.191 H2O [cytoplasm] + 0.004 Cys-tRNA(Cys) [cytoplasm] + 0.015 Asp-tRNA(Asp) [cytoplasm] + 0.021 Glu-tRNA(Glu) [cytoplasm] + 0.02 Phe-tRNA(Phe) [cytoplasm] + 0.021 Gly-tRNA(Gly) [cytoplasm] + 0.009 His-tRNA(His) [cytoplasm] + 0.04 Ile-tRNA(Ile) [cytoplasm] + 0.035 Lys-tRNA(Lys) [cytoplasm] + 0.049 Leu-tRNA(Leu) [cytoplasm] + 0.004 Met-tRNA(Met) [cytoplasm] + 0.018 Asn-tRNA(Asn) [cytoplasm] + 0.016 Pro-tRNA(Pro) [cytoplasm] + 0.01 Gln-tRNA(Gln) [cytoplasm] + 0.015 Arg-tRNA(Arg) [cytoplasm] + 0.034 Ser-tRNA(Ser) [cytoplasm] + 0.02 Thr-tRNA(Thr) [cytoplasm] + 0.021 Val-tRNA(Val) [cytoplasm] + 0.009 Trp-tRNA(Trp) [cytoplasm] + 0.018 Tyr-tRNA(Tyr) [cytoplasm] + 0.397 ATP [cytoplasm] → 0.018 tRNA(Ala) [cytoplasm] + 0.794 GDP [cytoplasm] + 1.191 phosphate [cytoplasm] + 1.588 H+ [cytoplasm] + 0.004 tRNA(Cys) [cytoplasm] + 0.015 tRNA(Asp) [cytoplasm] + 0.021 tRNA(Glu) [cytoplasm] + 0.02 tRNA(Phe) [cytoplasm] + 0.021 tRNA(Gly) [cytoplasm] + 0.009 tRNA(His) [cytoplasm] + 0.04 tRNA(Ile) [cytoplasm] + 0.035 tRNA(Lys) [cytoplasm] + 0.049 tRNA(Leu) [cytoplasm] + 0.004 tRNA(Met) [cytoplasm] + 0.018 tRNA(Asn) [cytoplasm] + 0.016 tRNA(Pro) [cytoplasm] + 0.01 tRNA(Gln) [cytoplasm] + 0.015 tRNA(Arg) [cytoplasm] + 0.034 tRNA(Ser) [cytoplasm] + 0.02 tRNA(Thr) [cytoplasm] + 0.021 tRNA(Val) [cytoplasm] + 0.009 tRNA(Trp) [cytoplasm] + 0.018 tRNA(Tyr) [cytoplasm] + 0.397 capacity pm_translation [cytoplasm] + 0.397 ADP [cytoplasm] + 0.01985 capacity pm_folding [cytoplasm] + macromolecule YBR042C (P38226) [endoplasmic reticulum] | several | - | - | -
V_EC_r_2463: r_2463_enzyme concentration (µmol) | macromolecule YBR042C (P38226) [endoplasmic reticulum] + 9.972 fwd efficiency r_2463_enzyme [cytoplasm] + 9.972 rev efficiency r_2463_enzyme [cytoplasm] → 0.397 compartment density for er [endoplasmic reticulum] + 0.397 compartment density for cell [cell] | several | - | CST26 | -
V_EC_r_2462: r_2462_enzyme concentration (µmol) | macromolecule YBR042C (P38226) [endoplasmic reticulum] + 9.972 fwd efficiency r_2462_enzyme [cytoplasm] + 9.972 rev efficiency r_2462_enzyme [cytoplasm] → 0.397 compartment density for er [endoplasmic reticulum] + 0.397 compartment density for cell [cell] | several | - | CST26 | -
PROD_YBR046C: production reaction for YBR046C (µmol) | 0.025 Ala-tRNA(Ala) + 0.668 GTP + 1.002 H2O + 0.002 Cys-tRNA(Cys) + 0.015 Asp-tRNA(Asp) + 0.023 Glu-tRNA(Glu) + 0.013 Phe-tRNA(Phe) + 0.027 Gly-tRNA(Gly) + 0.002 His-tRNA(His) + 0.025 Ile-tRNA(Ile) + 0.034 Lys-tRNA(Lys) + 0.032 Leu-tRNA(Leu) + 0.003 Met-tRNA(Met) + 0.012 Asn-tRNA(Asn) + 0.014 Pro-tRNA(Pro) + 0.01 Gln-tRNA(Gln) + 0.009 Arg-tRNA(Arg) + 0.023 Ser-tRNA(Ser) + 0.017 Thr-tRNA(Thr) + 0.025 Val-tRNA(Val) + 0.001 Trp-tRNA(Trp) + 0.022 Tyr-tRNA(Tyr) + 0.334 ATP → 0.025 tRNA(Ala) + 0.668 GDP + 1.002 phosphate + 1.336 H+ + 0.002 tRNA(Cys) + 0.015 tRNA(Asp) + 0.023 tRNA(Glu) + 0.013 tRNA(Phe) + 0.027 tRNA(Gly) + 0.002 tRNA(His) + 0.025 tRNA(Ile) + 0.034 tRNA(Lys) + 0.032 tRNA(Leu) + 0.003 tRNA(Met) + 0.012 tRNA(Asn) + 0.014 tRNA(Pro) + 0.01 tRNA(Gln) + 0.009 tRNA(Arg) + 0.023 tRNA(Ser) + 0.017 tRNA(Thr) + 0.025 tRNA(Val) + 0.001 tRNA(Trp) + 0.022 tRNA(Tyr) + 0.334 capacity pm_translation + 0.334 ADP + 0.0167 capacity pm_folding + macromolecule YBR046C (P38230) | cytoplasm | - | - | -
V_EC_r_4158: r_4158_enzyme concentration (µmol) | macromolecule YBR046C (P38230) [cytoplasm] + 17.46 fwd efficiency r_4158_enzyme [cytoplasm] + 17.46 rev efficiency r_4158_enzyme [cytoplasm] → 0.334 compartment density for c [cytoplasm] + 0.334 compartment density for cell [cell] | several | - | ZTA1 | -
PROD_YBR058C_A: production reaction for YBR058C-A (µmol) | 0.002 Ala-tRNA(Ala) [cytoplasm] + 0.16 GTP [cytoplasm] + 0.24 H2O [cytoplasm] + 0.001 Cys-tRNA(Cys) [cytoplasm] + 0.001 Asp-tRNA(Asp) [cytoplasm] + 0.005 Glu-tRNA(Glu) [cytoplasm] + 0.01 Phe-tRNA(Phe) [cytoplasm] + 0.003 Gly-tRNA(Gly) [cytoplasm] + 0.003 His-tRNA(His) [cytoplasm] + 0.006 Ile-tRNA(Ile) [cytoplasm] + 0.006 Lys-tRNA(Lys) [cytoplasm] + 0.009 Leu-tRNA(Leu) [cytoplasm] + 0.003 Met-tRNA(Met) [cytoplasm] + 0.002 Asn-tRNA(Asn) [cytoplasm] + 0.002 Pro-tRNA(Pro) [cytoplasm] + 0.001 Gln-tRNA(Gln) [cytoplasm] + 0.002 Arg-tRNA(Arg) [cytoplasm] + 0.007 Ser-tRNA(Ser) [cytoplasm] + 0.006 Thr-tRNA(Thr) [cytoplasm] + 0.004 Val-tRNA(Val) [cytoplasm] + 0.001 Trp-tRNA(Trp) [cytoplasm] + 0.006 Tyr-tRNA(Tyr) [cytoplasm] + 0.08 ATP [cytoplasm] → 0.002 tRNA(Ala) [cytoplasm] + 0.16 GDP [cytoplasm] + 0.24 phosphate [cytoplasm] + 0.32 H+ [cytoplasm] + 0.001 tRNA(Cys) [cytoplasm] + 0.001 tRNA(Asp) [cytoplasm] + 0.005 tRNA(Glu) [cytoplasm] + 0.01 tRNA(Phe) [cytoplasm] + 0.003 tRNA(Gly) [cytoplasm] + 0.003 tRNA(His) [cytoplasm] + 0.006 tRNA(Ile) [cytoplasm] + 0.006 tRNA(Lys) [cytoplasm] + 0.009 tRNA(Leu) [cytoplasm] + 0.003 tRNA(Met) [cytoplasm] + 0.002 tRNA(Asn) [cytoplasm] + 0.002 tRNA(Pro) [cytoplasm] + 0.001 tRNA(Gln) [cytoplasm] + 0.002 tRNA(Arg) [cytoplasm] + 0.007 tRNA(Ser) [cytoplasm] + 0.006 tRNA(Thr) [cytoplasm] + 0.004 tRNA(Val) [cytoplasm] + 0.001 tRNA(Trp) [cytoplasm] + 0.006 tRNA(Tyr) [cytoplasm] + 0.08 capacity pm_translation [cytoplasm] + 0.08 ADP [cytoplasm] + 0.004 capacity pm_folding [cytoplasm] + macromolecule YBR058C-A (Q3E790) [endoplasmic reticulum] | several | - | - | -
V_EC_r_0993_iso1: r_0993_iso1_enzyme concentration (µmol) | macromolecule YBR058C-A (Q3E790) [endoplasmic reticulum] + macromolecule YDR062W (P40970) [endoplasmic reticulum] + macromolecule YMR296C (P25045) [endoplasmic reticulum] + 1.33586 fwd efficiency r_0993_iso1_enzyme [cytoplasm] → 1.199 compartment density for er [endoplasmic reticulum] + 1.199 compartment density for cell [cell] | several | - | TSC3 and LCB2 and LCB1 | -
PROD_YBR068C: production reaction for YBR068C (µmol) | 0.05 Ala-tRNA(Ala) [cytoplasm] + 1.218 GTP [cytoplasm] + 4.263 H2O [cytoplasm] + 0.01 Cys-tRNA(Cys) [cytoplasm] + 0.023 Asp-tRNA(Asp) [cytoplasm] + 0.024 Glu-tRNA(Glu) [cytoplasm] + 0.045 Phe-tRNA(Phe) [cytoplasm] + 0.048 Gly-tRNA(Gly) [cytoplasm] + 0.011 His-tRNA(His) [cytoplasm] + 0.052 Ile-tRNA(Ile) [cytoplasm] + 0.03 Lys-tRNA(Lys) [cytoplasm] + 0.054 Leu-tRNA(Leu) [cytoplasm] + 0.017 Met-tRNA(Met) [cytoplasm] + 0.026 Asn-tRNA(Asn) [cytoplasm] + 0.019 Pro-tRNA(Pro) [cytoplasm] + 0.016 Gln-tRNA(Gln) [cytoplasm] + 0.022 Arg-tRNA(Arg) [cytoplasm] + 0.055 Ser-tRNA(Ser) [cytoplasm] + 0.029 Thr-tRNA(Thr) [cytoplasm] + 0.039 Val-tRNA(Val) [cytoplasm] + 0.01 Trp-tRNA(Trp) [cytoplasm] + 0.029 Tyr-tRNA(Tyr) [cytoplasm] + 3.045 ATP [cytoplasm] + 0.001 GPI anchored protein (1 short and 1 long chain FAs) [endoplasmic reticulum] + 0.002 protein N-glycosylated [cell envelope] → 0.05 tRNA(Ala) [cytoplasm] + 1.218 GDP [cytoplasm] + 4.263 phosphate [cytoplasm] + 4.872 H+ [cytoplasm] + 0.01 tRNA(Cys) [cytoplasm] + 0.023 tRNA(Asp) [cytoplasm] + 0.024 tRNA(Glu) [cytoplasm] + 0.045 tRNA(Phe) [cytoplasm] + 0.048 tRNA(Gly) [cytoplasm] + 0.011 tRNA(His) [cytoplasm] + 0.052 tRNA(Ile) [cytoplasm] + 0.03 tRNA(Lys) [cytoplasm] + 0.054 tRNA(Leu) [cytoplasm] + 0.017 tRNA(Met) [cytoplasm] + 0.026 tRNA(Asn) [cytoplasm] + 0.019 tRNA(Pro) [cytoplasm] + 0.016 tRNA(Gln) [cytoplasm] + 0.022 tRNA(Arg) [cytoplasm] + 0.055 tRNA(Ser) [cytoplasm] + 0.029 tRNA(Thr) [cytoplasm] + 0.039 tRNA(Val) [cytoplasm] + 0.01 tRNA(Trp) [cytoplasm] + 0.029 tRNA(Tyr) [cytoplasm] + 0.609 capacity pm_translation [cytoplasm] + 3.045 ADP [cytoplasm] + 0.03045 capacity pm_folding [cytoplasm] + 0.003 protein [endoplasmic reticulum] + 0.609 capacity pm_secretion [cytoplasm] + macromolecule YBR068C (P38084) [cell envelope] | several | - | - | -
V_EC_ILEt2r_iso1: ILEt2r_iso1_enzyme concentration (µmol) | macromolecule YBR068C (P38084) [cell envelope] → 0.609 compartment density for ce [cell envelope] + 0.609 compartment density for cell [cell] | several | - | BAP2 | -
V_EC_TYRt2r_iso1: TYRt2r_iso1_enzyme concentration (µmol) | macromolecule YBR068C (P38084) [cell envelope] → 0.609 compartment density for ce [cell envelope] + 0.609 compartment density for cell [cell] | several | - | BAP2 | -
V_EC_LEUt2r_iso1: LEUt2r_iso1_enzyme concentration (µmol) | macromolecule YBR068C (P38084) [cell envelope] → 0.609 compartment density for ce [cell envelope] + 0.609 compartment density for cell [cell] | several | - | BAP2 | -
V_EC_VALt2r_iso1: VALt2r_iso1_enzyme concentration (µmol) | macromolecule YBR068C (P38084) [cell envelope] → 0.609 compartment density for ce [cell envelope] + 0.609 compartment density for cell [cell] | several | - | BAP2 | -
V_EC_CYSt2r_iso1: CYSt2r_iso1_enzyme concentration (µmol) | macromolecule YBR068C (P38084) [cell envelope] → 0.609 compartment density for ce [cell envelope] + 0.609 compartment density for cell [cell] | several | - | BAP2 | -
V_EC_METt2r_iso1: METt2r_iso1_enzyme concentration (µmol) | macromolecule YBR068C (P38084) [cell envelope] → 0.609 compartment density for ce [cell envelope] + 0.609 compartment density for cell [cell] | several | - | BAP2 | -
V_EC_PHEt2r_iso1: PHEt2r_iso1_enzyme concentration (µmol) | macromolecule YBR068C (P38084) [cell envelope] → 0.609 compartment density for ce [cell envelope] + 0.609 compartment density for cell [cell] | several | - | BAP2 | -
V_EC_TRPt2r_iso1: TRPt2r_iso1_enzyme concentration (µmol) | macromolecule YBR068C (P38084) [cell envelope] → 0.609 compartment density for ce [cell envelope] + 0.609 compartment density for cell [cell] | several | - | BAP2 | -
PROD_YBR069C: production reaction for YBR069C (µmol) | 0.046 Ala-tRNA(Ala) [cytoplasm] + 1.238 GTP [cytoplasm] + 4.333 H2O [cytoplasm] + 0.014 Cys-tRNA(Cys) [cytoplasm] + 0.022 Asp-tRNA(Asp) [cytoplasm] + 0.029 Glu-tRNA(Glu) [cytoplasm] + 0.04 Phe-tRNA(Phe) [cytoplasm] + 0.043 Gly-tRNA(Gly) [cytoplasm] + 0.013 His-tRNA(His) [cytoplasm] + 0.047 Ile-tRNA(Ile) [cytoplasm] + 0.03 Lys-tRNA(Lys) [cytoplasm] + 0.06 Leu-tRNA(Leu) [cytoplasm] + 0.012 Met-tRNA(Met) [cytoplasm] + 0.026 Asn-tRNA(Asn) [cytoplasm] + 0.023 Pro-tRNA(Pro) [cytoplasm] + 0.019 Gln-tRNA(Gln) [cytoplasm] + 0.023 Arg-tRNA(Arg) [cytoplasm] + 0.06 Ser-tRNA(Ser) [cytoplasm] + 0.025 Thr-tRNA(Thr) [cytoplasm] + 0.052 Val-tRNA(Val) [cytoplasm] + 0.011 Trp-tRNA(Trp) [cytoplasm] + 0.024 Tyr-tRNA(Tyr) [cytoplasm] + 3.095 ATP [cytoplasm] + 0.001 GPI anchored protein (1 short and 1 long chain FAs) [endoplasmic reticulum] + 0.002 protein N-glycosylated [cell envelope] → 0.046 tRNA(Ala) [cytoplasm] + 1.238 GDP [cytoplasm] + 4.333 phosphate [cytoplasm] + 4.952 H+ [cytoplasm] + 0.014 tRNA(Cys) [cytoplasm] + 0.022 tRNA(Asp) [cytoplasm] + 0.029 tRNA(Glu) [cytoplasm] + 0.04 tRNA(Phe) [cytoplasm] + 0.043 tRNA(Gly) [cytoplasm] + 0.013 tRNA(His) [cytoplasm] + 0.047 tRNA(Ile) [cytoplasm] + 0.03 tRNA(Lys) [cytoplasm] + 0.06 tRNA(Leu) [cytoplasm] + 0.012 tRNA(Met) [cytoplasm] + 0.026 tRNA(Asn) [cytoplasm] + 0.023 tRNA(Pro) [cytoplasm] + 0.019 tRNA(Gln) [cytoplasm] + 0.023 tRNA(Arg) [cytoplasm] + 0.06 tRNA(Ser) [cytoplasm] + 0.025 tRNA(Thr) [cytoplasm] + 0.052 tRNA(Val) [cytoplasm] + 0.011 tRNA(Trp) [cytoplasm] + 0.024 tRNA(Tyr) [cytoplasm] + 0.619 capacity pm_translation [cytoplasm] + 3.095 ADP [cytoplasm] + 0.03095 capacity pm_folding [cytoplasm] + 0.003 protein [endoplasmic reticulum] + 0.619 capacity pm_secretion [cytoplasm] + macromolecule YBR069C (P38085) [cell envelope] | several | - | - | -
V_EC_TYRt2r_iso2: TYRt2r_iso2_enzyme concentration (µmol) | macromolecule YBR069C (P38085) [cell envelope] → 0.619 compartment density for ce [cell envelope] + 0.619 compartment density for cell [cell] | several | - | TAT1 | -
V_EC_LEUt2r_iso2: LEUt2r_iso2_enzyme concentration (µmol) | macromolecule YBR069C (P38085) [cell envelope] → 0.619 compartment density for ce [cell envelope] + 0.619 compartment density for cell [cell] | several | - | TAT1 | -
V_EC_HISt2r_iso1: HISt2r_iso1_enzyme concentration (µmol) | macromolecule YBR069C (P38085) [cell envelope] → 0.619 compartment density for ce [cell envelope] + 0.619 compartment density for cell [cell] | several | - | TAT1 | -
V_EC_CYSt2r_iso2: CYSt2r_iso2_enzyme concentration (µmol) | macromolecule YBR069C (P38085) [cell envelope] → 0.619 compartment density for ce [cell envelope] + 0.619 compartment density for cell [cell] | several | - | TAT1 | -
V_EC_TRPt2r_iso2: TRPt2r_iso2_enzyme concentration (µmol) | macromolecule YBR069C (P38085) [cell envelope] → 0.619 compartment density for ce [cell envelope] + 0.619 compartment density for cell [cell] | several | - | TAT1 | -
V_EC_VALt2r_iso2: VALt2r_iso2_enzyme concentration (µmol) | macromolecule YBR069C (P38085) [cell envelope] → 0.619 compartment density for ce [cell envelope] + 0.619 compartment density for cell [cell] | several | - | TAT1 | -
V_EC_ILEt2r_iso2: ILEt2r_iso2_enzyme concentration (µmol) | macromolecule YBR069C (P38085) [cell envelope] → 0.619 compartment density for ce [cell envelope] + 0.619 compartment density for cell [cell] | several | - | TAT1 | -
PROD_YBR070C: production reaction for YBR070C (µmol) | 0.011 Ala-tRNA(Ala) [cytoplasm] + 0.474 GTP [cytoplasm] + 0.711 H2O [cytoplasm] + 0.004 Cys-tRNA(Cys) [cytoplasm] + 0.006 Asp-tRNA(Asp) [cytoplasm] + 0.01 Glu-tRNA(Glu) [cytoplasm] + 0.014 Phe-tRNA(Phe) [cytoplasm] + 0.016 Gly-tRNA(Gly) [cytoplasm] + 0.007 His-tRNA(His) [cytoplasm] + 0.02 Ile-tRNA(Ile) [cytoplasm] + 0.019 Lys-tRNA(Lys) [cytoplasm] + 0.033 Leu-tRNA(Leu) [cytoplasm] + 0.005 Met-tRNA(Met) [cytoplasm] + 0.005 Asn-tRNA(Asn) [cytoplasm] + 0.007 Pro-tRNA(Pro) [cytoplasm] + 0.007 Gln-tRNA(Gln) [cytoplasm] + 0.011 Arg-tRNA(Arg) [cytoplasm] + 0.017 Ser-tRNA(Ser) [cytoplasm] + 0.012 Thr-tRNA(Thr) [cytoplasm] + 0.019 Val-tRNA(Val) [cytoplasm] + 0.004 Trp-tRNA(Trp) [cytoplasm] + 0.01 Tyr-tRNA(Tyr) [cytoplasm] + 0.237 ATP [cytoplasm] → 0.011 tRNA(Ala) [cytoplasm] + 0.474 GDP [cytoplasm] + 0.711 phosphate [cytoplasm] + 0.948 H+ [cytoplasm] + 0.004 tRNA(Cys) [cytoplasm] + 0.006 tRNA(Asp) [cytoplasm] + 0.01 tRNA(Glu) [cytoplasm] + 0.014 tRNA(Phe) [cytoplasm] + 0.016 tRNA(Gly) [cytoplasm] + 0.007 tRNA(His) [cytoplasm] + 0.02 tRNA(Ile) [cytoplasm] + 0.019 tRNA(Lys) [cytoplasm] + 0.033 tRNA(Leu) [cytoplasm] + 0.005 tRNA(Met) [cytoplasm] + 0.005 tRNA(Asn) [cytoplasm] + 0.007 tRNA(Pro) [cytoplasm] + 0.007 tRNA(Gln) [cytoplasm] + 0.011 tRNA(Arg) [cytoplasm] + 0.017 tRNA(Ser) [cytoplasm] + 0.012 tRNA(Thr) [cytoplasm] + 0.019 tRNA(Val) [cytoplasm] + 0.004 tRNA(Trp) [cytoplasm] + 0.01 tRNA(Tyr) [cytoplasm] + 0.237 capacity pm_translation [cytoplasm] + 0.237 ADP [cytoplasm] + 0.01185 capacity pm_folding [cytoplasm] + macromolecule YBR070C (P38242) [endoplasmic reticulum] | several | - | - | -
V_EC_r_4159: r_4159_enzyme concentration (µmol) | macromolecule YBR070C (P38242) [endoplasmic reticulum] + macromolecule YGL047W (P53178) [endoplasmic reticulum] + 3.43958 fwd efficiency r_4159_enzyme [cytoplasm] + 3.09562 rev efficiency r_4159_enzyme [cytoplasm] → 0.439 compartment density for er [endoplasmic reticulum] + 0.439 compartment density for cell [cell] | several | - | ALG14 and ALG13 | -
PROD_YBR072W: production reaction for YBR072W (µmol) | 0.011 Ala-tRNA(Ala) + 0.428 GTP + 0.642 H2O + 0.021 Asp-tRNA(Asp) + 0.012 Glu-tRNA(Glu) + 0.011 Phe-tRNA(Phe) + 0.015 Gly-tRNA(Gly) + 0.003 His-tRNA(His) + 0.009 Ile-tRNA(Ile) + 0.02 Lys-tRNA(Lys) + 0.016 Leu-tRNA(Leu) + 0.001 Met-tRNA(Met) + 0.018 Asn-tRNA(Asn) + 0.014 Pro-tRNA(Pro) + 0.005 Gln-tRNA(Gln) + 0.008 Arg-tRNA(Arg) + 0.016 Ser-tRNA(Ser) + 0.007 Thr-tRNA(Thr) + 0.018 Val-tRNA(Val) + 0.002 Trp-tRNA(Trp) + 0.007 Tyr-tRNA(Tyr) + 0.214 ATP → 0.011 tRNA(Ala) + 0.428 GDP + 0.642 phosphate + 0.856 H+ + 0.021 tRNA(Asp) + 0.012 tRNA(Glu) + 0.011 tRNA(Phe) + 0.015 tRNA(Gly) + 0.003 tRNA(His) + 0.009 tRNA(Ile) + 0.02 tRNA(Lys) + 0.016 tRNA(Leu) + 0.001 tRNA(Met) + 0.018 tRNA(Asn) + 0.014 tRNA(Pro) + 0.005 tRNA(Gln) + 0.008 tRNA(Arg) + 0.016 tRNA(Ser) + 0.007 tRNA(Thr) + 0.018 tRNA(Val) + 0.002 tRNA(Trp) + 0.007 tRNA(Tyr) + 0.214 capacity pm_translation + 0.214 ADP + 0.0107 capacity pm_folding + macromolecule YBR072W (P15992) | cytoplasm | - | - | -
PROD_YBR084C_A: production reaction for YBR084C-A (µmol) | 0.026 Ala-tRNA(Ala) + 0.378 GTP + 0.567 H2O + 0.007 Asp-tRNA(Asp) + 0.012 Glu-tRNA(Glu) + 0.001 Phe-tRNA(Phe) + 0.009 Gly-tRNA(Gly) + 0.007 His-tRNA(His) + 0.007 Ile-tRNA(Ile) + 0.023 Lys-tRNA(Lys) + 0.016 Leu-tRNA(Leu) + 0.001 Met-tRNA(Met) + 0.008 Asn-tRNA(Asn) + 0.002 Pro-tRNA(Pro) + 0.007 Gln-tRNA(Gln) + 0.028 Arg-tRNA(Arg) + 0.009 Ser-tRNA(Ser) + 0.006 Thr-tRNA(Thr) + 0.014 Val-tRNA(Val) + 0.002 Trp-tRNA(Trp) + 0.004 Tyr-tRNA(Tyr) + 0.189 ATP → 0.026 tRNA(Ala) + 0.378 GDP + 0.567 phosphate + 0.756 H+ + 0.007 tRNA(Asp) + 0.012 tRNA(Glu) + 0.001 tRNA(Phe) + 0.009 tRNA(Gly) + 0.007 tRNA(His) + 0.007 tRNA(Ile) + 0.023 tRNA(Lys) + 0.016 tRNA(Leu) + 0.001 tRNA(Met) + 0.008 tRNA(Asn) + 0.002 tRNA(Pro) + 0.007 tRNA(Gln) + 0.028 tRNA(Arg) + 0.009 tRNA(Ser) + 0.006 tRNA(Thr) + 0.014 tRNA(Val) + 0.002 tRNA(Trp) + 0.004 tRNA(Tyr) + 0.189 capacity pm_translation + 0.189 ADP + 0.00945 capacity pm_folding + macromolecule YBR084C-A (P0CX82) | cytoplasm | - | - | -
PROD_YBR084W: production reaction for YBR084W (µmol) | 0.086 Ala-tRNA(Ala) [cytoplasm] + 1.95 GTP [cytoplasm] + 3.9 H2O [cytoplasm] + 0.008 Cys-tRNA(Cys) [cytoplasm] + 0.053 Asp-tRNA(Asp) [cytoplasm] + 0.057 Glu-tRNA(Glu) [cytoplasm] + 0.029 Phe-tRNA(Phe) [cytoplasm] + 0.073 Gly-tRNA(Gly) [cytoplasm] + 0.026 His-tRNA(His) [cytoplasm] + 0.077 Ile-tRNA(Ile) [cytoplasm] + 0.078 Lys-tRNA(Lys) [cytoplasm] + 0.083 Leu-tRNA(Leu) [cytoplasm] + 0.02 Met-tRNA(Met) [cytoplasm] + 0.041 Asn-tRNA(Asn) [cytoplasm] + 0.052 Pro-tRNA(Pro) [cytoplasm] + 0.028 Gln-tRNA(Gln) [cytoplasm] + 0.042 Arg-tRNA(Arg) [cytoplasm] + 0.064 Ser-tRNA(Ser) [cytoplasm] + 0.052 Thr-tRNA(Thr) [cytoplasm] + 0.078 Val-tRNA(Val) [cytoplasm] + 0.003 Trp-tRNA(Trp) [cytoplasm] + 0.025 Tyr-tRNA(Tyr) [cytoplasm] + 1.95 ATP [cytoplasm] + 0.975 ATP [mitochondrion] + 0.975 H2O [mitochondrion] → 0.086 tRNA(Ala) [cytoplasm] + 1.95 GDP [cytoplasm] + 3.9 phosphate [cytoplasm] + 4.875 H+ [cytoplasm] + 0.008 tRNA(Cys) [cytoplasm] + 0.053 tRNA(Asp) [cytoplasm] + 0.057 tRNA(Glu) [cytoplasm] + 0.029 tRNA(Phe) [cytoplasm] + 0.073 tRNA(Gly) [cytoplasm] + 0.026 tRNA(His) [cytoplasm] + 0.077 tRNA(Ile) [cytoplasm] + 0.078 tRNA(Lys) [cytoplasm] + 0.083 tRNA(Leu) [cytoplasm] + 0.02 tRNA(Met) [cytoplasm] + 0.041 tRNA(Asn) [cytoplasm] + 0.052 tRNA(Pro) [cytoplasm] + 0.028 tRNA(Gln) [cytoplasm] + 0.042 tRNA(Arg) [cytoplasm] + 0.064 tRNA(Ser) [cytoplasm] + 0.052 tRNA(Thr) [cytoplasm] + 0.078 tRNA(Val) [cytoplasm] + 0.003 tRNA(Trp) [cytoplasm] + 0.025 tRNA(Tyr) [cytoplasm] + 0.975 capacity pm_translation [cytoplasm] + 1.95 ADP [cytoplasm] + 0.04875 capacity pm_folding [cytoplasm] + 0.04875 capacity pm_tom_translocation [cytoplasm] + 0.975 ADP [mitochondrion] + 0.975 phosphate [mitochondrion] + 0.975 H+ [mitochondrion] + 0.04875 capacity pm_tim23_translocation [cytoplasm] + macromolecule YBR084W (P09440) [mitochondrion] | several | - | - | -
V_EC_MTHFCm: MTHFCm_enzyme concentration (µmol) | macromolecule YBR084W (P09440) [mitochondrion] + 21.456 fwd efficiency MTHFCm_enzyme [cytoplasm] + 21.456 rev efficiency MTHFCm_enzyme [cytoplasm] → 0.975 compartment density for m [mitochondrion] + 0.975 compartment density for cell [cell] | several | - | MIS1 | -
V_EC_FTHFLmi: FTHFLmi_enzyme concentration (µmol) | macromolecule YBR084W (P09440) [mitochondrion] + 14.994 fwd efficiency FTHFLmi_enzyme [cytoplasm] + 14.994 rev efficiency FTHFLmi_enzyme [cytoplasm] → 0.975 compartment density for m [mitochondrion] + 0.975 compartment density for cell [cell] | several | - | MIS1 | -
V_EC_MTHFDm: MTHFDm_enzyme concentration (µmol) | macromolecule YBR084W (P09440) [mitochondrion] + 14.022 fwd efficiency MTHFDm_enzyme [cytoplasm] + 14.022 rev efficiency MTHFDm_enzyme [cytoplasm] → 0.975 compartment density for m [mitochondrion] + 0.975 compartment density for cell [cell] | several | - | MIS1 | -
PROD_YBR085W: production reaction for YBR085W (µmol) | 0.03 Ala-tRNA(Ala) [cytoplasm] + 0.614 GTP [cytoplasm] + 1.228 H2O [cytoplasm] + 0.004 Cys-tRNA(Cys) [cytoplasm] + 0.014 Asp-tRNA(Asp) [cytoplasm] + 0.007 Glu-tRNA(Glu) [cytoplasm] + 0.021 Phe-tRNA(Phe) [cytoplasm] + 0.035 Gly-tRNA(Gly) [cytoplasm] + 0.017 Ile-tRNA(Ile) [cytoplasm] + 0.028 Lys-tRNA(Lys) [cytoplasm] + 0.029 Leu-tRNA(Leu) [cytoplasm] + 0.011 Met-tRNA(Met) [cytoplasm] + 0.01 Asn-tRNA(Asn) [cytoplasm] + 0.005 Pro-tRNA(Pro) [cytoplasm] + 0.011 Gln-tRNA(Gln) [cytoplasm] + 0.013 Arg-tRNA(Arg) [cytoplasm] + 0.024 Ser-tRNA(Ser) [cytoplasm] + 0.015 Thr-tRNA(Thr) [cytoplasm] + 0.019 Val-tRNA(Val) [cytoplasm] + 0.003 Trp-tRNA(Trp) [cytoplasm] + 0.011 Tyr-tRNA(Tyr) [cytoplasm] + 0.614 ATP [cytoplasm] + 0.307 ATP [mitochondrion] + 0.307 H2O [mitochondrion] → 0.03 tRNA(Ala) [cytoplasm] + 0.614 GDP [cytoplasm] + 1.228 phosphate [cytoplasm] + 1.535 H+ [cytoplasm] + 0.004 tRNA(Cys) [cytoplasm] + 0.014 tRNA(Asp) [cytoplasm] + 0.007 tRNA(Glu) [cytoplasm] + 0.021 tRNA(Phe) [cytoplasm] + 0.035 tRNA(Gly) [cytoplasm] + 0.017 tRNA(Ile) [cytoplasm] + 0.028 tRNA(Lys) [cytoplasm] + 0.029 tRNA(Leu) [cytoplasm] + 0.011 tRNA(Met) [cytoplasm] + 0.01 tRNA(Asn) [cytoplasm] + 0.005 tRNA(Pro) [cytoplasm] + 0.011 tRNA(Gln) [cytoplasm] + 0.013 tRNA(Arg) [cytoplasm] + 0.024 tRNA(Ser) [cytoplasm] + 0.015 tRNA(Thr) [cytoplasm] + 0.019 tRNA(Val) [cytoplasm] + 0.003 tRNA(Trp) [cytoplasm] + 0.011 tRNA(Tyr) [cytoplasm] + 0.307 capacity pm_translation [cytoplasm] + 0.614 ADP [cytoplasm] + 0.01535 capacity pm_folding [cytoplasm] + 0.01535 capacity pm_tom_translocation [cytoplasm] + 0.307 ADP [mitochondrion] + 0.307 phosphate [mitochondrion] + 0.307 H+ [mitochondrion] + 0.01535 capacity pm_tim22_translocation [cytoplasm] + macromolecule YBR085W (P18238) [mitochondrial membrane] | several | - | - | -
V_EC_ATPtm_iso2: ATPtm_iso2_enzyme concentration (µmol) | macromolecule YBR085W (P18238) [mitochondrial membrane] + 38.3403 fwd efficiency ATPtm_iso2_enzyme [cytoplasm] + 76.6805 rev efficiency ATPtm_iso2_enzyme [cytoplasm] → 0.307 compartment density for mm [mitochondrial membrane] + 0.307 compartment density for cell [cell] | several | - | AAC3 | -
PROD_YBR091C: production reaction for YBR091C (µmol) | 0.005 Ala-tRNA(Ala) + 0.218 GTP + 0.327 H2O + 0.006 Cys-tRNA(Cys) + 0.006 Asp-tRNA(Asp) + 0.008 Glu-tRNA(Glu) + 0.008 Phe-tRNA(Phe) + 0.009 Gly-tRNA(Gly) + 0.003 His-tRNA(His) + 0.005 Ile-tRNA(Ile) + 0.007 Lys-tRNA(Lys) + 0.008 Leu-tRNA(Leu) + 0.003 Met-tRNA(Met) + 0.006 Asn-tRNA(Asn) + 0.003 Pro-tRNA(Pro) + 0.006 Gln-tRNA(Gln) + 0.006 Arg-tRNA(Arg) + 0.008 Ser-tRNA(Ser) + 0.004 Thr-tRNA(Thr) + 0.006 Val-tRNA(Val) + 0.002 Tyr-tRNA(Tyr) + 0.109 ATP → 0.005 tRNA(Ala) + 0.218 GDP + 0.327 phosphate + 0.436 H+ + 0.006 tRNA(Cys) + 0.006 tRNA(Asp) + 0.008 tRNA(Glu) + 0.008 tRNA(Phe) + 0.009 tRNA(Gly) + 0.003 tRNA(His) + 0.005 tRNA(Ile) + 0.007 tRNA(Lys) + 0.008 tRNA(Leu) + 0.003 tRNA(Met) + 0.006 tRNA(Asn) + 0.003 tRNA(Pro) + 0.006 tRNA(Gln) + 0.006 tRNA(Arg) + 0.008 tRNA(Ser) + 0.004 tRNA(Thr) + 0.006 tRNA(Val) + 0.002 tRNA(Tyr) + 0.109 capacity pm_translation + 0.109 ADP + 0.00545 capacity pm_folding + macromolecule YBR091C (P32830) | cytoplasm | - | - | -
PROD_YBR092C: production reaction for YBR092C (µmol) | 0.035 Ala-tRNA(Ala) [cytoplasm] + 0.934 GTP [cytoplasm] + 1.401 H2O [cytoplasm] + 0.008 Cys-tRNA(Cys) [cytoplasm] + 0.042 Asp-tRNA(Asp) [cytoplasm] + 0.025 Glu-tRNA(Glu) [cytoplasm] + 0.028 Phe-tRNA(Phe) [cytoplasm] + 0.031 Gly-tRNA(Gly) [cytoplasm] + 0.006 His-tRNA(His) [cytoplasm] + 0.019 Ile-tRNA(Ile) [cytoplasm] + 0.021 Lys-tRNA(Lys) [cytoplasm] + 0.039 Leu-tRNA(Leu) [cytoplasm] + 0.01 Met-tRNA(Met) [cytoplasm] + 0.03 Asn-tRNA(Asn) [cytoplasm] + 0.014 Pro-tRNA(Pro) [cytoplasm] + 0.016 Gln-tRNA(Gln) [cytoplasm] + 0.015 Arg-tRNA(Arg) [cytoplasm] + 0.03 Ser-tRNA(Ser) [cytoplasm] + 0.036 Thr-tRNA(Thr) [cytoplasm] + 0.025 Val-tRNA(Val) [cytoplasm] + 0.007 Trp-tRNA(Trp) [cytoplasm] + 0.03 Tyr-tRNA(Tyr) [cytoplasm] + 0.467 ATP [cytoplasm] → 0.035 tRNA(Ala) [cytoplasm] + 0.934 GDP [cytoplasm] + 1.401 phosphate [cytoplasm] + 1.868 H+ [cytoplasm] + 0.008 tRNA(Cys) [cytoplasm] + 0.042 tRNA(Asp) [cytoplasm] + 0.025 tRNA(Glu) [cytoplasm] + 0.028 tRNA(Phe) [cytoplasm] + 0.031 tRNA(Gly) [cytoplasm] + 0.006 tRNA(His) [cytoplasm] + 0.019 tRNA(Ile) [cytoplasm] + 0.021 tRNA(Lys) [cytoplasm] + 0.039 tRNA(Leu) [cytoplasm] + 0.01 tRNA(Met) [cytoplasm] + 0.03 tRNA(Asn) [cytoplasm] + 0.014 tRNA(Pro) [cytoplasm] + 0.016 tRNA(Gln) [cytoplasm] + 0.015 tRNA(Arg) [cytoplasm] + 0.03 tRNA(Ser) [cytoplasm] + 0.036 tRNA(Thr) [cytoplasm] + 0.025 tRNA(Val) [cytoplasm] + 0.007 tRNA(Trp) [cytoplasm] + 0.03 tRNA(Tyr) [cytoplasm] + 0.467 capacity pm_translation [cytoplasm] + 0.467 ADP [cytoplasm] + 0.02335 capacity pm_folding [cytoplasm] + macromolecule YBR092C (P24031) [extracellular] | several | - | - | -
V_EC_THMDPe: THMDPe_enzyme concentration (µmol) | macromolecule YBR092C (P24031) [extracellular] + 38.232 fwd efficiency THMDPe_enzyme [cytoplasm] → 0.467 compartment density for cell [cell] | several | - | PHO3 | -
V_EC_THMPe: THMPe_enzyme concentration (µmol) | macromolecule YBR092C (P24031) [extracellular] + 22.14 fwd efficiency THMPe_enzyme [cytoplasm] → 0.467 compartment density for cell [cell] | several | - | PHO3 | -
V_EC_ACP1e_iso2: ACP1e_iso2_enzyme concentration (µmol) | macromolecule YBR092C (P24031) [extracellular] + 31.914 fwd efficiency ACP1e_iso2_enzyme [cytoplasm] → 0.467 compartment density for cell [cell] | several | - | PHO3 | -
PROD_YBR093C: production reaction for YBR093C (µmol) | 0.031 Ala-tRNA(Ala) [cytoplasm] + 0.934 GTP [cytoplasm] + 1.401 H2O [cytoplasm] + 0.01 Cys-tRNA(Cys) [cytoplasm] + 0.041 Asp-tRNA(Asp) [cytoplasm] + 0.022 Glu-tRNA(Glu) [cytoplasm] + 0.027 Phe-tRNA(Phe) [cytoplasm] + 0.028 Gly-tRNA(Gly) [cytoplasm] + 0.009 His-tRNA(His) [cytoplasm] + 0.021 Ile-tRNA(Ile) [cytoplasm] + 0.023 Lys-tRNA(Lys) [cytoplasm] + 0.035 Leu-tRNA(Leu) [cytoplasm] + 0.007 Met-tRNA(Met) [cytoplasm] + 0.031 Asn-tRNA(Asn) [cytoplasm] + 0.013 Pro-tRNA(Pro) [cytoplasm] + 0.016 Gln-tRNA(Gln) [cytoplasm] + 0.014 Arg-tRNA(Arg) [cytoplasm] + 0.037 Ser-tRNA(Ser) [cytoplasm] + 0.037 Thr-tRNA(Thr) [cytoplasm] + 0.027 Val-tRNA(Val) [cytoplasm] + 0.007 Trp-tRNA(Trp) [cytoplasm] + 0.031 Tyr-tRNA(Tyr) [cytoplasm] + 0.467 ATP [cytoplasm] → 0.031 tRNA(Ala) [cytoplasm] + 0.934 GDP [cytoplasm] + 1.401 phosphate [cytoplasm] + 1.868 H+ [cytoplasm] + 0.01 tRNA(Cys) [cytoplasm] + 0.041 tRNA(Asp) [cytoplasm] + 0.022 tRNA(Glu) [cytoplasm] + 0.027 tRNA(Phe) [cytoplasm] + 0.028 tRNA(Gly) [cytoplasm] + 0.009 tRNA(His) [cytoplasm] + 0.021 tRNA(Ile) [cytoplasm] + 0.023 tRNA(Lys) [cytoplasm] + 0.035 tRNA(Leu) [cytoplasm] + 0.007 tRNA(Met) [cytoplasm] + 0.031 tRNA(Asn) [cytoplasm] + 0.013 tRNA(Pro) [cytoplasm] + 0.016 tRNA(Gln) [cytoplasm] + 0.014 tRNA(Arg) [cytoplasm] + 0.037 tRNA(Ser) [cytoplasm] + 0.037 tRNA(Thr) [cytoplasm] + 0.027 tRNA(Val) [cytoplasm] + 0.007 tRNA(Trp) [cytoplasm] + 0.031 tRNA(Tyr) [cytoplasm] + 0.467 capacity pm_translation [cytoplasm] + 0.467 ADP [cytoplasm] + 0.02335 capacity pm_folding [cytoplasm] + macromolecule YBR093C (P00635) [extracellular] | several | - | - | -
V_EC_ACP1e_iso3: ACP1e_iso3_enzyme concentration (µmol) | macromolecule YBR093C (P00635) [extracellular] + 30.798 fwd efficiency ACP1e_iso3_enzyme [cytoplasm] → 0.467 compartment density for cell [cell] | several | - | PHO5 | -
PROD_YBR097W: production reaction for YBR097W (µmol) | 0.049 Ala-tRNA(Ala) [cytoplasm] + 2.908 GTP [cytoplasm] + 4.362 H2O [cytoplasm] + 0.029 Cys-tRNA(Cys) [cytoplasm] + 0.077 Asp-tRNA(Asp) [cytoplasm] + 0.085 Glu-tRNA(Glu) [cytoplasm] + 0.08 Phe-tRNA(Phe) [cytoplasm] + 0.049 Gly-tRNA(Gly) [cytoplasm] + 0.026 His-tRNA(His) [cytoplasm] + 0.137 Ile-tRNA(Ile) [cytoplasm] + 0.091 Lys-tRNA(Lys) [cytoplasm] + 0.157 Leu-tRNA(Leu) [cytoplasm] + 0.024 Met-tRNA(Met) [cytoplasm] + 0.106 Asn-tRNA(Asn) [cytoplasm] + 0.053 Pro-tRNA(Pro) [cytoplasm] + 0.051 Gln-tRNA(Gln) [cytoplasm] + 0.062 Arg-tRNA(Arg) [cytoplasm] + 0.14 Ser-tRNA(Ser) [cytoplasm] + 0.084 Thr-tRNA(Thr) [cytoplasm] + 0.089 Val-tRNA(Val) [cytoplasm] + 0.011 Trp-tRNA(Trp) [cytoplasm] + 0.054 Tyr-tRNA(Tyr) [cytoplasm] + 1.454 ATP [cytoplasm] → 0.049 tRNA(Ala) [cytoplasm] + 2.908 GDP [cytoplasm] + 4.362 phosphate [cytoplasm] + 5.816 H+ [cytoplasm] + 0.029 tRNA(Cys) [cytoplasm] + 0.077 tRNA(Asp) [cytoplasm] + 0.085 tRNA(Glu) [cytoplasm] + 0.08 tRNA(Phe) [cytoplasm] + 0.049 tRNA(Gly) [cytoplasm] + 0.026 tRNA(His) [cytoplasm] + 0.137 tRNA(Ile) [cytoplasm] + 0.091 tRNA(Lys) [cytoplasm] + 0.157 tRNA(Leu) [cytoplasm] + 0.024 tRNA(Met) [cytoplasm] + 0.106 tRNA(Asn) [cytoplasm] + 0.053 tRNA(Pro) [cytoplasm] + 0.051 tRNA(Gln) [cytoplasm] + 0.062 tRNA(Arg) [cytoplasm] + 0.14 tRNA(Ser) [cytoplasm] + 0.084 tRNA(Thr) [cytoplasm] + 0.089 tRNA(Val) [cytoplasm] + 0.011 tRNA(Trp) [cytoplasm] + 0.054 tRNA(Tyr) [cytoplasm] + 1.454 capacity pm_translation [cytoplasm] + 1.454 ADP [cytoplasm] + 0.0727 capacity pm_folding [cytoplasm] + macromolecule YBR097W (P22219) [vacuole] | several | - | - | -
V_EC_r_2855_iso2: r_2855_iso2_enzyme concentration (µmol) | macromolecule YBR097W (P22219) [vacuole] + macromolecule YLR240W (P22543) [vacuole] + 33.3 fwd efficiency r_2855_iso2_enzyme [cytoplasm] → 2.329 compartment density for v [vacuole] + 2.329 compartment density for cell [cell] | several | - | VPS15 and VPS34 | -
V_EC_r_2856_iso2: r_2856_iso2_enzyme concentration (µmol) | macromolecule YBR097W (P22219) [vacuole] + macromolecule YLR240W (P22543) [vacuole] + 33.3 fwd efficiency r_2856_iso2_enzyme [cytoplasm] → 2.329 compartment density for v [vacuole] + 2.329 compartment density for cell [cell] | several | - | VPS15 and VPS34 | -
V_EC_r_2856_iso3: r_2856_iso3_enzyme concentration (µmol) | macromolecule YBR097W (P22219) [vacuole] + macromolecule YLR240W (P22543) [vacuole] + macromolecule YLR360W (Q05919) [vacuole] + macromolecule YPL120W (Q02948) [vacuole] + 33.3 fwd efficiency r_2856_iso3_enzyme [cytoplasm] → 3.325 compartment density for v [vacuole] + 3.325 compartment density for cell [cell] | several | - | VPS15 and VPS34 and VPS38 and VPS30 | -
V_EC_r_2858_iso3: r_2858_iso3_enzyme concentration (µmol) | macromolecule YBR097W (P22219) [vacuole] + macromolecule YLR240W (P22543) [vacuole] + macromolecule YLR360W (Q05919) [vacuole] + macromolecule YPL120W (Q02948) [vacuole] + 33.3 fwd efficiency r_2858_iso3_enzyme [cytoplasm] → 3.325 compartment density for v [vacuole] + 3.325 compartment density for cell [cell] | several | - | VPS15 and VPS34 and VPS38 and VPS30 | -
V_EC_r_2859_iso2: r_2859_iso2_enzyme concentration (µmol) | macromolecule YBR097W (P22219) [vacuole] + macromolecule YLR240W (P22543) [vacuole] + 33.3 fwd efficiency r_2859_iso2_enzyme [cytoplasm] → 2.329 compartment density for v [vacuole] + 2.329 compartment density for cell [cell] | several | - | VPS15 and VPS34 | -
V_EC_r_2855_iso3: r_2855_iso3_enzyme concentration (µmol) | macromolecule YBR097W (P22219) [vacuole] + macromolecule YLR240W (P22543) [vacuole] + macromolecule YLR360W (Q05919) [vacuole] + macromolecule YPL120W (Q02948) [vacuole] + 33.3 fwd efficiency r_2855_iso3_enzyme [cytoplasm] → 3.325 compartment density for v [vacuole] + 3.325 compartment density for cell [cell] | several | - | VPS15 and VPS34 and VPS38 and VPS30 | -
V_EC_r_2852_iso2: r_2852_iso2_enzyme concentration (µmol) | macromolecule YBR097W (P22219) [vacuole] + macromolecule YLR240W (P22543) [vacuole] + 33.3 fwd efficiency r_2852_iso2_enzyme [cytoplasm] → 2.329 compartment density for v [vacuole] + 2.329 compartment density for cell [cell] | several | - | VPS15 and VPS34 | -
V_EC_r_2858_iso1: r_2858_iso1_enzyme concentration (µmol) | macromolecule YBR097W (P22219) [vacuole] + macromolecule YBR128C (P38270) [vacuole] + 2 macromolecule YLR211C (Q05789) [vacuole] + macromolecule YLR240W (P22543) [vacuole] + macromolecule YPL120W (Q02948) [vacuole] + 33.3 fwd efficiency r_2858_iso1_enzyme [cytoplasm] → 3.682 compartment density for v [vacuole] + 3.682 compartment density for cell [cell] | several | - | VPS15 and ATG14 and ATG38 and VPS34 and VPS30 | -
V_EC_r_2854_iso2: r_2854_iso2_enzyme concentration (µmol) | macromolecule YBR097W (P22219) [vacuole] + macromolecule YLR240W (P22543) [vacuole] + 33.3 fwd efficiency r_2854_iso2_enzyme [cytoplasm] → 2.329 compartment density for v [vacuole] + 2.329 compartment density for cell [cell] | several | - | VPS15 and VPS34 | -
V_EC_r_2859_iso1: r_2859_iso1_enzyme concentration (µmol) | macromolecule YBR097W (P22219) [vacuole] + macromolecule YBR128C (P38270) [vacuole] + 2 macromolecule YLR211C (Q05789) [vacuole] + macromolecule YLR240W (P22543) [vacuole] + macromolecule YPL120W (Q02948) [vacuole] + 33.3 fwd efficiency r_2859_iso1_enzyme [cytoplasm] → 3.682 compartment density for v [vacuole] + 3.682 compartment density for cell [cell] | several | - | VPS15 and ATG14 and ATG38 and VPS34 and VPS30 | -
V_EC_r_2857_iso3: r_2857_iso3_enzyme concentration (µmol) | macromolecule YBR097W (P22219) [vacuole] + macromolecule YLR240W (P22543) [vacuole] + macromolecule YLR360W (Q05919) [vacuole] + macromolecule YPL120W (Q02948) [vacuole] + 33.3 fwd efficiency r_2857_iso3_enzyme [cytoplasm] → 3.325 compartment density for v [vacuole] + 3.325 compartment density for cell [cell] | several | - | VPS15 and VPS34 and VPS38 and VPS30 | -
V_EC_r_2854_iso1: r_2854_iso1_enzyme concentration (µmol) | macromolecule YBR097W (P22219) [vacuole] + macromolecule YBR128C (P38270) [vacuole] + 2 macromolecule YLR211C (Q05789) [vacuole] + macromolecule YLR240W (P22543) [vacuole] + macromolecule YPL120W (Q02948) [vacuole] + 33.3 fwd efficiency r_2854_iso1_enzyme [cytoplasm] → 3.682 compartment density for v [vacuole] + 3.682 compartment density for cell [cell] | several | - | VPS15 and ATG14 and ATG38 and VPS34 and VPS30 | -
V_EC_r_2857_iso2: r_2857_iso2_enzyme concentration (µmol) | macromolecule YBR097W (P22219) [vacuole] + macromolecule YLR240W (P22543) [vacuole] + 33.3 fwd efficiency r_2857_iso2_enzyme [cytoplasm] → 2.329 compartment density for v [vacuole] + 2.329 compartment density for cell [cell] | several | - | VPS15 and VPS34 | -
V_EC_r_2859_iso3: r_2859_iso3_enzyme concentration (µmol) | macromolecule YBR097W (P22219) [vacuole] + macromolecule YLR240W (P22543) [vacuole] + macromolecule YLR360W (Q05919) [vacuole] + macromolecule YPL120W (Q02948) [vacuole] + 33.3 fwd efficiency r_2859_iso3_enzyme [cytoplasm] → 3.325 compartment density for v [vacuole] + 3.325 compartment density for cell [cell] | several | - | VPS15 and VPS34 and VPS38 and VPS30 | -
V_EC_r_2856_iso1: r_2856_iso1_enzyme concentration (µmol) | macromolecule YBR097W (P22219) [vacuole] + macromolecule YBR128C (P38270) [vacuole] + 2 macromolecule YLR211C (Q05789) [vacuole] + macromolecule YLR240W (P22543) [vacuole] + macromolecule YPL120W (Q02948) [vacuole] + 33.3 fwd efficiency r_2856_iso1_enzyme [cytoplasm] → 3.682 compartment density for v [vacuole] + 3.682 compartment density for cell [cell] | several | - | VPS15 and ATG14 and ATG38 and VPS34 and VPS30 | -
V_EC_r_2858_iso2: r_2858_iso2_enzyme concentration (µmol) | macromolecule YBR097W (P22219) [vacuole] + macromolecule YLR240W (P22543) [vacuole] + 33.3 fwd efficiency r_2858_iso2_enzyme [cytoplasm] → 2.329 compartment density for v [vacuole] + 2.329 compartment density for cell [cell] | several | - | VPS15 and VPS34 | -
V_EC_r_2852_iso1: r_2852_iso1_enzyme concentration (µmol) | macromolecule YBR097W (P22219) [vacuole] + macromolecule YBR128C (P38270) [vacuole] + 2 macromolecule YLR211C (Q05789) [vacuole] + macromolecule YLR240W (P22543) [vacuole] + macromolecule YPL120W (Q02948) [vacuole] + 33.3 fwd efficiency r_2852_iso1_enzyme [cytoplasm] → 3.682 compartment density for v [vacuole] + 3.682 compartment density for cell [cell] | several | - | VPS15 and ATG14 and ATG38 and VPS34 and VPS30 | -
V_EC_r_2854_iso3: r_2854_iso3_enzyme concentration (µmol) | macromolecule YBR097W (P22219) [vacuole] + macromolecule YLR240W (P22543) [vacuole] + macromolecule YLR360W (Q05919) [vacuole] + macromolecule YPL120W (Q02948) [vacuole] + 33.3 fwd efficiency r_2854_iso3_enzyme [cytoplasm] → 3.325 compartment density for v [vacuole] + 3.325 compartment density for cell [cell] | several | - | VPS15 and VPS34 and VPS38 and VPS30 | -
V_EC_r_2853_iso2: r_2853_iso2_enzyme concentration (µmol) | macromolecule YBR097W (P22219) [vacuole] + macromolecule YLR240W (P22543) [vacuole] + 33.3 fwd efficiency r_2853_iso2_enzyme [cytoplasm] → 2.329 compartment density for v [vacuole] + 2.329 compartment density for cell [cell] | several | - | VPS15 and VPS34 | -